# Glycerolipid metabolism - Vreelandella venusta Y2
KEGG pathway hhh00561
Organism: Vreelandella venusta Y2 (Prokaryotes > Bacteria > other Gammaproteobacteria > Vreelandella)
Derived from the reference map by orthology, which does not show that the pathway is active here.
Only part of this genome's gene assignments is listed here.
Class: Metabolism > Lipid metabolism

[Reactions]
  1-Acyl-sn-glycerol 3-phosphate => Phosphatidate. Phosphatidate + CoA <=> 1-Acyl-sn-glycerol 3-phosphate + Acyl-CoA (R02241, EC 2.3.1.51). Catalysed by 1-acyl-sn-glycerol-3-phosphate acyltransferase: CLM76_03350, CLM76_04665.
  Glycerol => sn-Glycerol 3-phosphate. ATP + Glycerol <=> ADP + sn-Glycerol 3-phosphate (R00847, EC 2.7.1.30). Catalysed by glycerol kinase: glpK (CLM76_16135).
  Acyl phosphate + sn-Glycerol 3-phosphate => 1-Acyl-sn-glycerol 3-phosphate. Acyl phosphate + sn-Glycerol 3-phosphate <=> 1-Acyl-sn-glycerol 3-phosphate + Orthophosphate (R12241, EC 2.3.1.275). Catalysed by acyl phosphate:glycerol-3-phosphate acyltransferase: CLM76_01450.
  1,2-Diacyl-sn-glycerol => Phosphatidate. ATP + 1,2-Diacyl-sn-glycerol <=> ADP + Phosphatidate (R02240, EC 2.7.1.107). Catalysed by diacylglycerol kinase (ATP): CLM76_02650.
  1,2-Diacyl-sn-glycerol => 1,2-Diacyl-3-alpha-D-glucosyl-sn-glycerol. UDP-glucose + 1,2-Diacyl-sn-glycerol <=> UDP + 1,2-Diacyl-3-alpha-D-glucosyl-sn-glycerol (R10850, EC 2.4.1.337). Catalysed by 1,2-diacylglycerol 3-alpha-glucosyltransferase: CLM76_00925.
  D-Glyceraldehyde <=> D-Glycerate. D-Glyceraldehyde + NAD+ + H2O <=> D-Glycerate + NADH + H+ (R01752, EC 1.2.1.3). Catalysed by aldehyde dehydrogenase (NAD+): CLM76_07590.
  D-Glycerate => 2-Phospho-D-glycerate. D-Glycerate + ATP <=> 2-Phospho-D-glycerate + ADP (R08572, EC 2.7.1.165). Catalysed by glycerate 2-kinase: CLM76_02750.
  Glycerol <=> D-Glyceraldehyde. Glycerol + NADP+ <=> D-Glyceraldehyde + NADPH + H+ (R01041, EC 1.1.1.2). Catalysed by alcohol dehydrogenase (NADP+): CLM76_00620.
  Acyl-[acyl-carrier protein] => Acyl phosphate. Acyl-[acyl-carrier protein] + Orthophosphate <=> Acyl phosphate + Acyl-carrier protein (R12240, EC 2.3.1.274). Catalysed by phosphate acyltransferase: CLM76_16700.
